output_orthofinder_from_LF82 (PaulineGHG/aucomana): Entner-Doudoroff pathway III (semi-phosphorylative)
Organism: an organism or community that the file does not name
5 reactions and 6 genes.

reaction | equation | compartment | EC | gene rule | PMID
enolase | 2-phospho-D-glycerate <=> H2O + phosphoenolpyruvate | cytosol | - | ECIAI1_2887 | -
Pyruvate kinase II | H+ + phosphoenolpyruvate + ADP => pyruvate + ATP | cytosol | - | (ECIAI1_1927) or (ECIAI1_1728) | -
phosphoglycerate mutase gpmB | 2-phospho-D-glycerate <=> 3-phospho-D-glycerate | cytosol | - | ECIAI1_4620 | -
2-dehydro-3-deoxygluconokinase | 2-dehydro-3-deoxy-D-gluconate + ATP => H+ + 2-dehydro-3-deoxy-D-gluconate 6-phosphate + ADP | cytosol | - | ECIAI1_3677 | -
KHG/KDPG aldolase | 2-dehydro-3-deoxy-D-gluconate 6-phosphate => pyruvate + D-glyceraldehyde 3-phosphate | cytosol | - | ECIAI1_1923 | -